Generic genome-scale metabolic model of Homo sapiens (QuantitativeBiology/ai-hackathon-humangem): Cholesterol metabolism
Organism: Homo sapiens
53 reactions and 30 genes.

- H+ + NADPH + 5alpha-cholesta-8,24-dien-3-one -> NADP+ + zymosterol in the endoplasmic reticulum. C-3 Sterol Keto Reductase (Zymosterol) (EC 1.1.1.270), encoded by HSD17B7. PMID 12829805.
- zymosterol -> 5alpha-cholesta-7,24-dien-3beta-ol in the endoplasmic reticulum. 3-Beta-Hydroxysteroid-Delta (8), Delta (7)-Isomerase (EC 5.3.3.5), encoded by EBP. PMID 10391219.
- 5alpha-cholesta-7,24-dien-3beta-ol + H+ + NADPH + O2 -> 7-dehydrodesmosterol + 2 H2O + NADP+ in the endoplasmic reticulum. Lathosterol Oxidase (EC 1.14.19.20), encoded by SC5D. PMID 10344195.
- 7-dehydrodesmosterol + H+ + NADPH -> desmosterol + NADP+ in the endoplasmic reticulum. 7-Dehydrocholesterol Reductase (EC 1.3.1.21), encoded by DHCR7. PMID 9465114.
- desmosterol + FADH2 -> cholesterol + FAD in the endoplasmic reticulum. 24-Dehydrocholesterol Reductase [Precursor] (EC 2.3.1.42), encoded by DHCR24. PMID 17984220, 19520779, 19520780.
- desmosterol + H+ + NADPH -> cholesterol + NADP+ in the endoplasmic reticulum. Desmosterol Reductase (EC 1.3.1.72), encoded by DHCR24. PMID 17015489, 18216769, 6833883, 11229876.
- lathosterol + NADP+ <-> 5alpha-cholesta-7,24-dien-3beta-ol + H+ + NADPH in the endoplasmic reticulum. Lanosterol D24-Reductase (EC 1.3.1.72), encoded by DHCR24. PMID 7946524.
- H+ + NADPH + zymosterol <-> cholestenol + NADP+ in the endoplasmic reticulum. Delta24-Sterol Reductase (EC 1.3.1.72), encoded by DHCR24. PMID 12162789, 9291139, 9638657.
- lathosterol <-> cholestenol in the endoplasmic reticulum. 5Alpha-Cholest-7-En-3Beta-Ol Delta7-Delta8-Isomerase (EC 5.3.3.5), encoded by EBP. PMID 10391219, 12133002, 4475632, 5810070.
- acetoacetyl-CoA + acetyl-CoA + H2O -> CoA + H+ + HMG-CoA in the cytosol. 3-hydroxy-3-methylglutaryl-CoA synthase (acetoacetyl-CoA) (EC 2.3.3.10), encoded by HMGCS1. PMID 7913309, 11087424, 11108725, 1358203, 7893153.
- 2 H+ + HMG-CoA + 2 NADPH -> (R)-mevalonate + CoA + 2 NADP+ in the endoplasmic reticulum. hydroxymethylglutaryl-CoA reductase (Ir) (EC 1.1.1.88), encoded by HMGCR. PMID 2991281.
- HMG-CoA -> acetoacetate + acetyl-CoA in the peroxisome. hydroxymethylglutaryl-CoA lyase (EC 4.1.3.4), encoded by HMGCL. PMID 11111079.
- acetoacetyl-CoA + CoA <-> 2 acetyl-CoA in the peroxisome. acetyl-CoA:acetyl-CoA C-acetyltransferase (EC 2.3.1.9), encoded by ACAT2. PMID 10064897, 10806397, 1121274, 11330060, 15733928, 1679347, 16927236, 17236799, 1735445, 1979337, 3194209, 6131897, 6378901, 7911016, 8241273.
- (R)-5-diphosphomevalonate + ATP -> ADP + CO2 + isopentenyl-pPP + Pi in the cytosol. ATP:(R)-5-diphosphomevalonate carboxy-lyase (adding ATP (EC 4.1.1.33), encoded by MVD. PMID 8626466, 11108725, 12121718, 12520181, 12736493, 12913254, 14972328, 15467276, 17180682, 8626466, 9375384.
- dimethylallyl-PP + isopentenyl-pPP -> geranyl-PP + PPi in the cytosol. Dimethylallyl-diphosphate:isopentenyl-diphosphate dimethylallyltranstransferase (EC 2.5.1.1, 2.5.1.10, 2.5.1.29), encoded by GGPS1 or FDPS. PMID 10026212, 9741684, 16684881, 11108725, 12121718, 17180682, 7295734, 8119922, 8188698.
- geranyl-PP + isopentenyl-pPP -> farnesyl-PP + PPi in the cytosol. Geranyl-diphosphate:isopentenyl-diphosphate geranyltrans-transferase (EC 2.5.1.1, 2.5.1.10, 2.5.1.29), encoded by GGPS1 or FDPS. PMID 10026212, 9741684, 16684881, 11108725, 12121718, 17180682, 7295734, 8119922, 8188698.
- farnesyl-PP + isopentenyl-pPP -> PPi + 2-Trans,6-Trans,10-Trans-Geranylgeranyl Diphosphate in the cytosol. Farnesyltranstransferase (EC 2.5.1.29), encoded by GGPS1. PMID 17477828, 17477829.
- 2 H+ + lanosterol + 3 NADPH + 3 O2 -> 4,4-dimethyl-5alpha-cholesta-8,14,24-trien-3beta-ol + formate + 4 H2O + 3 NADP+ in the cytosol. Cytochrome P450 Lanosterol 14-Alpha-Demethylase (NADP) (EC 1.14.14.1), encoded by CYP4F8. PMID 10405341.
- H+ + lathosterol + NADPH + O2 -> 2 H2O + NADP+ + provitamin D3 in the endoplasmic reticulum. Lathosterol Oxidase (EC 1.14.19.20), encoded by SC5D or CYP7A1. PMID 10344195.
- H+ + NADPH + provitamin D3 -> cholesterol + NADP+ in the endoplasmic reticulum. 7-Dehydrocholesterol Reductase (EC 1.3.1.21), encoded by DHCR7. PMID 15670717.
- H+ + NADH + O2 + provitamin D3 -> 27alpha-hydroxy-7-dehydrocholesterol + H2O + NAD+ in the cytosol. cytochrome P450 (provitamin D3) (EC 1.14.15.15), encoded by CYP27A1. PMID 11254748, 12581873.
- H+ + NADPH + zymosterol -> cholestenol + NADP+ in the cytosol. 24-dehydrocholesterol reductase (zymosterol) (EC 1.3.1.72), encoded by DHCR24. PMID 12162789, 9291139, 9638657.
- HMG-CoA -> acetoacetate + acetyl-CoA in the mitochondria. (S)-3-hydroxy-3-methylglutaryl-CoA acetoacetate-lyase (acetyl-CoA-forming) (EC 4.1.3.4), encoded by HMGCL or HMGCLL1. PMID 8440722, 164460, 8440722.
- acetoacetate + ATP + CoA -> acetoacetyl-CoA + AMP + PPi in the mitochondria. Acetoacetate:CoA ligase (AMP-forming) (EC 6.2.1.16), encoded by AACS. PMID 4073493.
- 2 farnesyl-PP + H+ + NADPH -> NADP+ + 2 PPi + squalene in the endoplasmic reticulum. Squalene Synthase (EC 2.5.1.21), encoded by FDFT1. PMID 1318747.
- H+ + NADPH + O2 + squalene -> H2O + NADP+ + squalene 2,3-oxide in the endoplasmic reticulum. Squalene Epoxidase, Endoplasmic Reticular (NADP) (EC 1.14.14.17), encoded by SQLE. PMID 1964954.
- squalene 2,3-oxide -> lanosterol in the endoplasmic reticulum. Lanosterol Synthase (EC 5.4.99.7), encoded by LSS. PMID 17925399, 17925400, 18830876, 18830877.
- 2 H+ + lanosterol + 3 NADPH + 3 O2 -> 4,4-dimethyl-5alpha-cholesta-8,14,24-trien-3beta-ol + formate + 4 H2O + 3 NADP+ in the endoplasmic reticulum. Lanosterol, NADPH:Oxygen Oxidoreductase (14-Methyl Cleaving) (EC 1.14.14.154), encoded by CYP51A1. PMID 11969204, 7946524.
- 4,4-dimethyl-5alpha-cholesta-8,14,24-trien-3beta-ol + H+ + NADPH -> 14-demethyllanosterol + NADP+ in the endoplasmic reticulum. C-14 Sterol Reductase (EC 1.3.1.70), encoded by TM7SF2. PMID 11969204, 16784888, 7946524.
- 14-demethyllanosterol + 3 H+ + 3 NADPH + 3 O2 -> 4alpha-carboxy-4beta-methyl-5alpha-cholesta-8,24-dien-3beta-ol + 4 H2O + 3 NADP+ in the endoplasmic reticulum. C-4 Sterol Methyl Oxidase (4, 4-Dimethylzymosterol) (EC 1.14.18.9), encoded by MSMO1.
- 4alpha-carboxy-4beta-methyl-5alpha-cholesta-8,24-dien-3beta-ol + NADP+ -> 3-keto-4-methylzymosterol + CO2 + H+ + NADPH in the endoplasmic reticulum. C-3 Sterol Dehydrogenase (4-Methylzymosterol) (EC 1.1.1.170), encoded by NSDHL. PMID 10710235, 14506130.
- 3-keto-4-methylzymosterol + H+ + NADPH <-> 4alpha-methylzymosterol + NADP+ in the endoplasmic reticulum. Hydroxysteroid (17-Beta) Dehydrogenase 7 (EC 1.1.1.270), encoded by HSD17B7. PMID 10544267, 12732193, 12829805.
- 4alpha-carboxy-4beta-methyl-5alpha-cholesta-8,24-dien-3beta-ol + NAD+ -> 3-keto-4-methylzymosterol + CO2 + H+ + NADH in the endoplasmic reticulum. C-3 Sterol Dehydrogenase (4-Methylzymosterol) (EC 1.1.1.170), encoded by NSDHL. PMID 12829805.
- 2 farnesyl-PP -> PPi + presqualene-PP in the endoplasmic reticulum. Farnesyl-Diphosphate:Farnesyl-Diphosphate Farnesyltransferase (EC 2.5.1.21), encoded by FDFT1. PMID 11108725, 1527001, 17180682, 7864626, 8509416.
- H+ + NADPH + presqualene-PP -> NADP+ + PPi + squalene in the endoplasmic reticulum. Presqualene Diphosphate:Farnesyl-Diphosphate Farnesyltransferase (EC 2.5.1.21), encoded by FDFT1. PMID 10449533, 1527001, 7864626, 8509416.
- 7-dehydrodesmosterol + H+ + NADPH <-> desmosterol + NADP+ in the nucleus. 7-Dehydrocholesterol Reductase (EC 1.3.1.21), encoded by DHCR7. PMID 11111101.
- desmosterol + H+ + NADPH <-> cholesterol + NADP+ in the nucleus. 3-hydroxyacyl-CoA dehydrogenase (desmosterol) (EC 1.1.1.35), no gene assigned. PMID 11111101.
- H+ + NADPH + 4,4-dimethyl-5alpha-cholesta-8,14-dien-3beta-ol <-> 4,4-dimethyl-5alpha-cholesta-8-en-3-beta-ol + NADP+ in the endoplasmic reticulum. Delta14-Sterol Reductase (EC 1.3.1.70), encoded by TM7SF2. PMID 11111101.
- 3 24,25-dihydrolanosterol + CO2 <-> 2 H2O + 3 4,4-dimethyl-5alpha-cholesta-8,14-dien-3beta-ol + 4 One Carbon Unit in the cytosol. 24,25-dihydrolanosterol to 4,4-Dimethylcholesta-8(9),14-Dien-3Beta-Ol conversion, no gene assigned. PMID 11111101.
- CO2 + 3 lanosterol -> 3 4,4-dimethyl-5alpha-cholesta-8,14,24-trien-3beta-ol + 2 H2O + 4 One Carbon Unit in the cytosol. lanosterol to 4,4-dimethyl-5alpha-cholesta-8,14,24-trien-3beta-ol conversion, no gene assigned. PMID 11111101.
- 2 H+ + HMG-CoA + 2 NADPH -> (R)-mevalonate + CoA + 2 NADP+ in the peroxisome. (R)-Mevalonate:NADP+ oxidoreductase (CoA acylating) (EC 1.1.1.34), encoded by HMGCR. PMID 10698924, 11108725, 12454262, 3745272, 3883347.
- (R)-mevalonate + ATP -> (R)-5-phosphomevalonate + ADP + H+ in the peroxisome. Mevalonate Kinase (ATP) (EC 2.7.1.36), encoded by MVK. PMID 11111079.
- (R)-5-phosphomevalonate + ATP -> (R)-5-diphosphomevalonate + ADP in the peroxisome. Phosphomevalonate Kinase (EC 2.7.4.2), encoded by PMVK. PMID 11111079.
- (R)-5-diphosphomevalonate + ATP -> ADP + CO2 + isopentenyl-pPP + Pi in the peroxisome. Diphosphomevalonate Decarboxylase (EC 4.1.1.33), encoded by MVD. PMID 8188698.
- dimethylallyl-PP + isopentenyl-pPP -> geranyl-PP + PPi in the peroxisome. Dimethylallyltranstransferase (EC 2.5.1.1), encoded by FDPS. PMID 8188698.
- geranyl-PP + isopentenyl-pPP -> farnesyl-PP + PPi in the peroxisome. Geranyltranstransferase (EC 2.5.1.10), encoded by FDPS. PMID 8188698.
- isopentenyl-pPP <-> dimethylallyl-PP in the peroxisome. Isopentenyl-Diphosphate D-Isomerase (EC 5.3.3.2), encoded by IDI1 or IDI2. PMID 11111079.
- H2O + 1-Gamma-Linolenoyl-Cholesterol, Cholesterol-Ester (18:3, Delta 6, 9, 12) -> cholesterol + gamma-linolenate + H+ in the lysosome. sterol esterase (EC 3.1.1.13), encoded by LIPA or CEL. PMID 377822.
- H2O + 1-Linoleoyl-Cholesterol, Cholesterol-Ester (18:2, Delta 9, 12) -> cholesterol + H+ + linoleate in the lysosome. Hydrolysis of 1-Linoleoyl-Cholesterol, Cholesterol-Ester (18:2, Delta 9, 12) (EC 3.1.1.13), encoded by LIPA or CEL. PMID 377822.
- H2O + 1-Vaccenoyl-Cholesterol, Cholesterol-Ester (18:1, Delta 11) -> cholesterol + cis-vaccenic acid + H+ in the lysosome. Hydrolysis of 1-Vaccenoyl-Cholesterol, Cholesterol-Ester (18:1, Delta 11) (EC 3.1.1.13), encoded by LIPA or CEL. PMID 377822.
- H2O + Cholesteryl Arachidonate, Cholesterol-Ester (20:4, Delta 5,8,11,14) -> arachidonate + cholesterol + H+ in the lysosome. sterol esterase (Cholesteryl Arachidonate) (EC 3.1.1.13), encoded by LIPA or CEL. PMID 377822.
- H2O + Cholesteryl Docosahexanoate, Cholesterol-Ester (22:6, Delta 4,7,10,13,16,19) -> cholesterol + DHA + H+ in the lysosome. sterol esterase (EC 3.1.1.13), encoded by LIPA or CEL. PMID 377822.
- (R)-mevalonate + H+ <-> H2O + Mevalonate-Lactone in the cytosol. mevalonate lactonisation, no gene assigned. PMID 11522061.

Genes: TM7SF2, NSDHL, HSD17B7, MSMO1, DHCR24, DHCR7, FDPS, MVD, EBP, HMGCS1, HMGCR, HMGCL, GGPS1, IDI1, IDI2, CYP4F8, LSS, SC5D, CYP7A1, MVK, CYP27A1, AACS, HMGCLL1, PMVK, SQLE, FDFT1, CYP51A1, ACAT2, LIPA, CEL